Cofactor and Prosthetic Group Biosynthesis in an organism or community that the file does not name
Subsystem of EcuniculiEC1 (maureencarey/paradigm), a genome-scale metabolic model of an organism or community that the file does not name. It holds 33 reactions and 22 genes.
The model file names no subsystems; reactions are grouped by the subsystem or pathway that their identifiers have in BiGG, VMH, KEGG or MetaCyc, so a group may be only a fragment of its pathway.

1. Erythrose 4-phosphate dehydrogenase (E4PD), EC 1.2.1.72
   D-Erythrose 4-phosphate + H2O + NAD+ → 4-Phospho-D-erythronate + 2 H+ + NADH  (cytosol)
   Genes: AEWD_070760-t26_1-p1

2. Glutamyl-tRNA synthetase (GLUTRS), EC 6.1.1.24, 6.1.1.17
   ATP + L-Glutamate + TRNA (Glu) → AMP + L-Glutamyl-tRNA(Glu) + Diphosphate  (cytosol)
   Genes: AEWD_021190-t26_1-p1

3. Glutathione oxidoreductase (GTHOr), EC 1.8.1.7
   Oxidized glutathione + H+ + NADPH → 2 Reduced glutathione + NADP+  (cytosol)
   Genes: AEWD_051390-t26_1-p1

4. Molybdopterin synthase sulfurylase (MPTSS)
   ATP + H+ + MoaD Protein with carboxylate → MoaD Protein with bound AMP + Diphosphate  (cytosol)
   Genes: AEWD_021320-t26_1-p1 or AEWD_031220-t26_1-p1

5. MoaD sulfuration (nadh, assumed) (MOADSUx)
   IscS with bound sulfur + MoaD Protein with bound AMP + NADH → AMP + IscS sulfur acceptor protein + MoaD Protein with thiocarboxylate + NAD+  (cytosol)
   Genes: AEWD_111770-t26_1-p1

6. ISC Cysteine desulfuration (ICYSDS)
   L-Cysteine + IscS sulfur acceptor protein → L-Alanine + IscS with bound sulfur  (cytosol)
   Genes: AEWD_111770-t26_1-p1

7. 8-amino-7-oxononanoate synthase (AOXSr2), EC 2.3.1.47
   L-Alanine + Pimeloyl-[acyl-carrier protein] → 8-Amino-7-oxononanoate + Acyl carrier protein + CO2  (cytosol)
   Genes: AEWD_050710-t26_1-p1

8. 8-amino-7-oxononanoate synthase (AOXSr), EC 2.3.1.47
   L-Alanine + H+ + Pimeloyl-CoA → 8-Amino-7-oxononanoate + CO2 + CoA  (cytosol)
   Genes: AEWD_050710-t26_1-p1

9. Alanine transaminase (ALATA_L2)
   L-Alanine + Pyridoxal 5'-phosphate → Pyridoxamine 5'-phosphate + Pyruvate  (cytosol)
   Genes: AEWD_010010-t26_1-p1 or AEWD_011280-t26_1-p1

10. 1-deoxy-D-xylulose 5-phosphate synthase (DXPS), EC 2.2.1.7
   Glyceraldehyde 3-phosphate + H+ + Pyruvate → CO2 + 1-deoxy-D-xylulose 5-phosphate  (cytosol)
   Genes: AEWD_041120-t26_1-p1

11. Thiazole phosphate synthesis (THZPSN)
   ATP + L-Cysteine + 1-deoxy-D-xylulose 5-phosphate + L-Tyrosine → 4-Hydroxy-benzyl alcohol + 4-Methyl-5-(2-phosphoethyl)-thiazole + L-Alanine + AMP + CO2 + H2O + H+ + Diphosphate  (cytosol)
   Genes: AEWD_030850-t26_1-p1 or AEWD_111770-t26_1-p1

12. Thiazole phosphate synthesis (THZPSN3)
   ATP + Dehydroglycine + 1-deoxy-D-xylulose 5-phosphate + H+ + IscS with bound sulfur + NADPH → 4-Methyl-5-(2-phosphoethyl)-thiazole + AMP + CO2 + 2 H2O + IscS sulfur acceptor protein + NADP+ + Diphosphate  (cytosol)
   Genes: AEWD_111770-t26_1-p1

13. ISC [2Fe-2S] Synthesis (I2FE2SS)
   FADH2 + 2 Fe2+ + 2 IscS with bound sulfur + IscU scaffold protein → FAD + 6 H+ + 2 IscS sulfur acceptor protein + IscU with bound [2Fe-2S] cluster  (cytosol)
   Genes: (AEWD_010330-t26_1-p1 and AEWD_111770-t26_1-p1) or AEWD_010330-t26_1-p1 or AEWD_111770-t26_1-p1

14. ISC [2Fe-2S] Synthesis II (I2FE2SS2)
   FADH2 + 2 Fe2+ + 2 IscS with bound sulfur + IscU with bound [2Fe-2S] cluster → FAD + 6 H+ + 2 IscS sulfur acceptor protein + IscU with two bound [2Fe-2S] clusters  (cytosol)
   Genes: (AEWD_010330-t26_1-p1 and AEWD_111770-t26_1-p1) or AEWD_010330-t26_1-p1 or AEWD_111770-t26_1-p1

15. ISC [4Fe-4S] Reduction (I4FE4SR)
   FADH2 + 2 H+ + IscU with two bound [2Fe-2S] clusters → FAD + IscU with bound [4Fe-4S] cluster  (cytosol)
   Genes: AEWD_010330-t26_1-p1

16. ISC [4Fe-4S] Transfer (I4FE4ST)
   4 H+ + IscU with bound [4Fe-4S] cluster → [4Fe-4S] iron-sulfur cluster + IscU scaffold protein  (cytosol)
   Genes: AEWD_010330-t26_1-p1

17. ISC [2Fe-2S] regeneration (I2FE2SR)
   [2Fe-1S] desulfurated iron-sulfur cluster + IscS with bound sulfur + IscU scaffold protein → 4 H+ + IscS sulfur acceptor protein + IscU with bound [2Fe-2S] cluster  (cytosol)
   Genes: (AEWD_010330-t26_1-p1 and AEWD_111770-t26_1-p1) or AEWD_010330-t26_1-p1 or AEWD_111770-t26_1-p1

18. ISC [2Fe-2S] Transfer (I2FE2ST)
   4 H+ + IscU with bound [2Fe-2S] cluster → [2Fe-2S] iron-sulfur cluster + IscU scaffold protein  (cytosol)
   Genes: AEWD_010330-t26_1-p1

19. NAD kinase (NADK), EC 2.7.1.23
   ATP + NAD+ → ADP + H+ + NADP+  (cytosol)
   Genes: AEWD_071030-t26_1-p1

20. Pantothenate synthase (PANTS), EC 6.3.2.1
   Beta-Alanine + ATP + (R)-Pantoate → AMP + H+ + (R)-Pantothenate + Diphosphate  (cytosol)
   Genes: AEWD_031200-t26_1-p1

21. Flavin reductase (FLVR), EC 1.5.1.41, 1.5.1.30
   H+ + NADPH + Riboflavin → NADP+ + Reduced riboflavin  (cytosol)
   Genes: AEWD_050170-t26_1-p1

22. FMN reductase (FMNRx2), EC 1.5.1.39, 1.5.1.-, 1.5.1.38
   FMN + H+ + NADPH → Reduced FMN + NADP+  (cytosol)
   Genes: AEWD_050170-t26_1-p1

23. Isopentenyl-diphosphate D-isomerase (IPDDI), EC 5.3.3.2
   Isopentenyl diphosphate → Dimethylallyl diphosphate  (cytosol)
   Genes: AEWD_020180-t26_1-p1

24. Dimethylallyltranstransferase (DMATT), EC 2.5.1.1
   Dimethylallyl diphosphate + Isopentenyl diphosphate → Geranyl diphosphate + Diphosphate  (cytosol)
   Genes: AEWD_111810-t26_1-p1

25. Geranyltranstransferase (GRTT), EC 2.5.1.10
   Geranyl diphosphate + Isopentenyl diphosphate → Farnesyl diphosphate + Diphosphate  (cytosol)
   Genes: AEWD_091950-t26_1-p1 or AEWD_111810-t26_1-p1

26. Undecaprenyl diphosphate synthase (UDCPDPS), EC 2.5.1.31
   Farnesyl diphosphate + 8 Isopentenyl diphosphate → 8 Diphosphate + Undecaprenyl diphosphate  (cytosol)
   Genes: AEWD_091950-t26_1-p1

27. D-alanine transaminase (ALATA_D2)
   D-Alanine + Pyridoxal 5'-phosphate → Pyridoxamine 5'-phosphate + Pyruvate  (cytosol)
   Genes: AEWD_010010-t26_1-p1 or AEWD_011280-t26_1-p1

28. FAD reductase (FADRx2), EC 1.5.1.45, 1.5.1.30
   FAD + H+ + NADPH → FADH2 + NADP+  (cytosol)
   Genes: AEWD_050170-t26_1-p1

29. Gamma-glutamylcysteine synthetase (GLUCYS), EC 6.3.2.2
   ATP + L-Cysteine + L-Glutamate → ADP + Gamma-L-Glutamyl-L-cysteine + H+ + Phosphate  (cytosol)
   Genes: AEWD_051240-t26_1-p1

30. S-adenosylmethione:2-demthylmenaquinole methyltransferase (menaquinone 8) (AMMQLT8), EC 2.1.1.163
   2-Demethylmenaquinol 8 + S-Adenosyl-L-methionine → S-Adenosyl-L-homocysteine + H+ + Menaquinol 8  (cytosol)
   Genes: AEWD_091540-t26_1-p1

31. Dihydroneopterin triphosphate pyrophosphatase (DNTPPA), EC 3.6.1.67
   2-Amino-4-hydroxy-6-(erythro-1,2,3-trihydroxypropyl)dihydropteridine triphosphate + H2O → Dihydroneopterin monophosphate + H+ + Diphosphate  (cytosol)
   Genes: AEWD_071110-t26_1-p1

32. Dihydroneopterin monophosphate dephosphorylase (DNMPPA), EC 3.6.1.-
   Dihydroneopterin monophosphate + H2O → Dihydroneopterin + Phosphate  (cytosol)
   Genes: AEWD_071110-t26_1-p1

33. NAD diphosphatase (NADDP), EC 3.6.1.22, 3.6.1.9
   H2O + NAD+ → AMP + 2 H+ + NMN  (cytosol)
   Genes: AEWD_051540-t26_1-p1